Polyprenyl Metabolism in Roseobacter litoralis
Subsystem of Roseobacter-litoralis-strain-B14 (27410/27410-2020-group-project-group11_-roseobacter), a genome-scale metabolic model of Roseobacter litoralis. It holds 5 reactions and 2 genes.
The model file names no subsystems; reactions are grouped by the subsystem or pathway that their identifiers have in BiGG, VMH, KEGG or MetaCyc, so a group may be only a fragment of its pathway.

1. DCPDPS
   Farnesyl diphosphate + 7 Isopentenyl diphosphate -> 7 Diphosphate + (E,E,E,E,E,E,E,Z,Z) Decaprenyl diphosphate  (cytosol)

2. UDPDPS2
   Isopentenyl diphosphate + (E,E,E,E,E,E,E,Z,Z) Decaprenyl diphosphate -> Diphosphate + Undecaprenyl diphosphate  (cytosol)
   Genes: WP_187430118.1

3. Decaprenyl synthase, EC 2.5.1.91
   Farnesyl diphosphate + 7 Isopentenyl diphosphate -> 7 Diphosphate + All trans Decaprenyl diphosphate  (cytosol)
   Genes: WP_187430118.1

4. Undecaprenyl-diphosphate synthase
   Isopentenyl diphosphate + All trans Decaprenyl diphosphate -> Diphosphate + Undecaprenyl diphosphate  (cytosol)
   Genes: WP_187430118.1

5. 2C-methyl-D-erythritol 2,4 cyclodiphosphate dehydratase
   2-C-methyl-D-erythritol 2,4-cyclodiphosphate + H+ -> 1-hydroxy-2-methyl-2-(E)-butenyl 4-diphosphate + H2O  (cytosol)
   Genes: WP_187431607.1

Genes: WP_187430118.1, WP_187431607.1